One subsystem of GCF_000154205.1_ASM15420v1_genomic (zimmmermann-kogadeeva-group/GEMsembler), a genome-scale metabolic model of an organism or community that the file does not name: 12 reactions and 6 genes.

reaction | equation | compartment | EC | gene rule | PMID
Acetyl-CoA carbon-dioxide ligase | Acetyl-CoA + carboxybiotin -> Malonyl-CoA + BIOT | cytosol | 2.1.3.15 | NZ_DS362246.1_229860_228463 | -
Malonyl-CoA:[acyl-carrier-protein] S-malonyltransferase | Malonyl-CoA + ACP -> CoA + Malonyl-acyl-carrierprotein- | cytosol | 2.3.1.85, 2.3.1.86 | NZ_DS362248.1_316225_317424 or NZ_DS362237.1_59648_60496 | -
Octanoyl-[acyl-carrier protein]:malonyl-[acyl-carrier-protein] C-acyltransferase (decarboxylating) | H+ + Octanoyl-ACP + Malonyl-acyl-carrierprotein- -> CO2 + 3-oxodecanoyl-acp + ACP | cytosol | 2.3.1.85, 2.3.1.86 | NZ_DS362248.1_316225_317424 or NZ_DS362239.1_74925_76181 or NZ_DS362247.1_1990_2961 or NZ_DS362249.1_246201_245230 | -
acetyl-CoA:[acyl-carrier-protein] S-acetyltransferase | Acetyl-CoA + ACP <-> CoA + Acetyl-ACP | cytosol | 2.3.1.85, 2.3.1.86 | NZ_DS362247.1_1990_2961 or NZ_DS362248.1_316225_317424 or NZ_DS362249.1_246201_245230 | -
Acyl-[acyl-carrier-protein]:malonyl-[acyl-carrier-protein] C-acyltransferase (decarboxylating) | H+ + Malonyl-acyl-carrierprotein- + Acetyl-ACP -> CO2 + Acetoacetyl-ACP + ACP | cytosol | 2.3.1.85, 2.3.1.86 | NZ_DS362248.1_316225_317424 or NZ_DS362239.1_74925_76181 or NZ_DS362247.1_1990_2961 or NZ_DS362249.1_246201_245230 | -
Tetradecanoyl-[acyl-carrier protein]:malonyl-[acyl-carrier-protein] C-acyltransferase (decarboxylating) | H+ + Myristoyl-ACP + Malonyl-acyl-carrierprotein- -> CO2 + 3-oxohexadecanoyl-acp + ACP | cytosol | 2.3.1.85, 2.3.1.86 | NZ_DS362248.1_316225_317424 or NZ_DS362239.1_74925_76181 or NZ_DS362247.1_1990_2961 or NZ_DS362249.1_246201_245230 | -
dodecanoyl-[acyl-carrier-protein]:malonyl-[acyl-carrier-protein] C-acyltransferase (decarboxylating) | H+ + Dodecanoyl-ACP + Malonyl-acyl-carrierprotein- -> CO2 + 3-oxotetradecanoyl-acp + ACP | cytosol | 2.3.1.85, 2.3.1.86 | NZ_DS362248.1_316225_317424 or NZ_DS362239.1_74925_76181 or NZ_DS362247.1_1990_2961 or NZ_DS362249.1_246201_245230 | -
butyryl-[acyl-carrier protein]:malonyl-[acyl-carrier-protein] C-acyltransferase (decarboxylating) | H+ + Butyryl-ACP + Malonyl-acyl-carrierprotein- -> CO2 + 3-Oxohexanoyl-[acp] + ACP | cytosol | 2.3.1.85, 2.3.1.86 | NZ_DS362248.1_316225_317424 or NZ_DS362239.1_74925_76181 or NZ_DS362247.1_1990_2961 or NZ_DS362249.1_246201_245230 | -
Decanoyl-[acyl-carrier protein]:malonyl-[acyl-carrier-protein] C-acyltransferase (decarboxylating) | H+ + Decanoyl-ACP + Malonyl-acyl-carrierprotein- -> CO2 + 3-oxododecanoyl-acp + ACP | cytosol | 2.3.1.85, 2.3.1.86 | NZ_DS362248.1_316225_317424 or NZ_DS362239.1_74925_76181 or NZ_DS362247.1_1990_2961 or NZ_DS362249.1_246201_245230 | -
hexanoyl-[acyl-carrier protein]:malonyl-[acyl-carrier-protein] C-acyltransferase (decarboxylating) | H+ + Hexanoyl-ACP + Malonyl-acyl-carrierprotein- -> CO2 + 3-oxooctanoyl-acp + ACP | cytosol | 2.3.1.85, 2.3.1.86 | NZ_DS362248.1_316225_317424 or NZ_DS362239.1_74925_76181 or NZ_DS362247.1_1990_2961 or NZ_DS362249.1_246201_245230 | -
FabH | H+ + Acetyl-CoA + Malonyl-acyl-carrierprotein- -> CO2 + CoA + Acetoacetyl-ACP | cytosol | 2.3.1.180 | NZ_DS362247.1_1990_2961 or NZ_DS362249.1_246201_245230 | -
Acetyl-CoA:carbon-dioxide ligase (ADP-forming) | Acetyl-CoA + Carboxybiotin-carboxyl-carrier protein -> Malonyl-CoA + Holo-[carboxylase] | cytosol | 2.1.3.15 | NZ_DS362246.1_229860_228463 | -

Genes: NZ_DS362246.1_229860_228463, NZ_DS362248.1_316225_317424, NZ_DS362239.1_74925_76181, NZ_DS362247.1_1990_2961, NZ_DS362249.1_246201_245230, NZ_DS362237.1_59648_60496

Subsystem: fatty acid biosynthesis initiation I